# Cardiolipin Biosynthesis CL(12:0/i-13:0/i-14:0/i-22:0) (SMP0193408)

Organism: Homo sapiens
Category: Metabolite Pathway / Metabolic

## Description
Cardiolipin (CL) is an important component of the inner mitochondrial membrane where it constitutes about 20% of the total lipid composition. It is essential for the optimal function of numerous enzymes that are involved in mitochondrial energy metabolism (Wikipedia). Cardiolipin biosynthesis occurs mainly in the mitochondria, but there also exists an alternative synthesis route for CDP-diacylglycerol that takes place in the endoplasmic reticulum. This second route may supplement this pathway. All membrane-localized enzymes are coloured dark green in the image. First, dihydroxyacetone phosphate (or glycerone phosphate) from glycolysis is used by the cytosolic enzyme glycerol-3-phosphate dehydrogenase [NAD(+)] to synthesize sn-glycerol 3-phosphate. Second, the mitochondrial outer membrane enzyme glycerol-3-phosphate acyltransferase esterifies an acyl-group to the sn-1 position of sn-glycerol 3-phosphate to form 1-acyl-sn-glycerol 3-phosphate (lysophosphatidic acid or LPA). Third, the enzyme 1-acyl-sn-glycerol-3-phosphate acyltransferase converts LPA into phosphatidic acid (PA or 1,2-diacyl-sn-glycerol 3-phosphate) by esterifying an acyl-group to the sn-2 position of the glycerol backbone. PA is then transferred to the inner mitochondrial membrane to continue cardiolipin synthesis. Fourth, magnesium-dependent phosphatidate cytidylyltransferase catalyzes the conversion of PA into CDP-diacylglycerol. Fifth, CDP-diacylglycerol--glycerol-3-phosphate 3-phosphatidyltransferase synthesizes phosphatidylglycerophosphate (PGP). Sixth, phosphatidylglycerophosphatase and protein-tyrosine phosphatase dephosphorylates PGP to form phosphatidylglycerol (PG). Last, cardiolipin synthase catalyzes the synthesis of cardiolipin by transferring a phosphatidyl group from a second CDP-diacylglycerol to PG. It requires a divalent metal cation cofactor.

## Reactions among these elements
1. Dihydroxyacetone phosphate + NADH => Glycerol 3-phosphate + NAD; enzyme: Glycerol-3-phosphate dehydrogenase [NAD(+)], cytoplasmic (GPD1)
2. Lauroyl-CoA + Glycerol 3-phosphate => Coenzyme A + LysoPA(12:0/0:0); enzyme: Glycerol-3-phosphate acyltransferase (GPAM), glycerol-3-phosphate acyltransferase

## Proteins
Glycerol-3-phosphate dehydrogenase [NAD(+)], cytoplasmic (GPD1, P21695); 1-Acyl-sn-glycerol-3-phosphate acyltransferase epsilon (AGPAT5, Q9NUQ2); Phosphatidate cytidylyltransferase 2 (CDS2, O95674); CDP-diacylglycerol--glycerol-3-phosphate 3-phosphatidyltransferase, mitochondrial (PGS1, Q32NB8); Phosphatidylglycerophosphatase and protein-tyrosine phosphatase 1 (PTPMT1, Q8WUK0); Cardiolipin synthase (CRLS1, Q9UJA2); Glycerol-3-phosphate acyltransferase

## Genes in the diagram
GPAM

## Metabolites
CDP-DG(i-14:0/i-22:0); Coenzyme A; Cytidine monophosphate; Cytidine triphosphate; Dihydroxyacetone phosphate; Glycerol 3-phosphate; Hydrogen Ion; Isotridecanoyl-CoA; Lauroyl-CoA; LysoPA(12:0/0:0); NAD; NADH; PG(16:0/16:0); Phosphate; Pyrophosphate; Water

## References
PMID 16678169, PMID 21173190, PMID 22409430, PMID 16460752, PMID 24549054, PMID 7772607, PMID 14702039, PMID 17974005